Citric acid cycle in Escherichia coli KTE214
Subsystem of AGORA2 Escherichia coli KTE214, a genome-scale metabolic model of Escherichia coli KTE214, version 2.01. It holds 26 reactions and 45 genes.

reaction | equation | compartment | EC | gene rule | PMID
aconitase (half-reaction A, Citrate hydro-lyase) | Citrate <=> cis-Aconitate + H2O | cytosol | 4.2.1.3 | A173_RS19345 | -
aconitase (half-reaction B, Isocitrate hydro-lyase) | cis-Aconitate + H2O <=> Isocitrate | cytosol | 4.2.1.3 | A173_RS19345 | -
isocitrate dehydrogenase NAD irreversible | Isocitrate + NAD+ => 2-Oxoglutarate + CO2 + NADH | cytosol | - | - | -
2-oxoglutarate dehydrogenase | 2-Oxoglutarate + H+ + Thiamine diphosphate => 3-Carboxy-1-hydroxypropyl-ThPP + CO2 | cytosol | 1.2.4.2 | 1181760.3.1137_13.peg or 1181760.3.1758_11.peg or 1181760.3.1759_12.peg or 1181760.3.547_11.peg or 1181760.3.548_12.peg or 1181760.3.549_13.peg | -
3-Carboxy-1-hydroxypropyl-ThPP:lipoamide | 3-Carboxy-1-hydroxypropyl-ThPP + lipoamide <=> S-Succinyldihydrolipoamide + Thiamine diphosphate | cytosol | 1.2.4.2 | 1181760.3.1137_13.peg or 1181760.3.1758_11.peg or 1181760.3.1759_12.peg or 1181760.3.547_11.peg or 1181760.3.548_12.peg or 1181760.3.549_13.peg | -
Isocitrate Dehydrogenase (NADP) | Isocitrate + NADP+ => 2-Oxoglutarate + CO2 + NADPH | cytosol | 1.1.1.42 | 1181760.3.2270_7.peg or 1181760.3.2337_7.peg | -
Isocitrate lyase | Isocitrate => glyoxylate + Succinate | cytosol | 4.1.3.1 | 1181760.3.435_41.peg | -
succinate dehydrogenase | FAD + Succinate => FADH2 + Fumarate | cytosol | - | - | -
fumarate reductase | Fumarate + Menaquinol 8 => Menaquinone 8 + Succinate | cytosol | 1.3.99.1 | 1181760.3.669_26.peg or 1181760.3.670_24.peg | -
Malate dehydrogenase (menaquinone 8 as acceptor) | L-malate + Menaquinone 8 => Menaquinol 8 + Oxaloacetate | cytosol | 1.1.5.4 | 1181760.3.3595_40.peg | -
Malate Dehydrogenase | L-malate + NAD+ <=> H+ + NADH + Oxaloacetate | cytosol | 1.1.1.299, 1.1.1.37 | 1181760.3.1831_38.peg or 1181760.3.4482_38.peg or 1181760.3.4701_38.peg or 1181760.3.553_38.peg | -
ITP oxaloacetate carboxy lyase adding ITP phosphoenolpyruvate forming, irreversible | ITP(3-) + Oxaloacetate => CO2 + IDP(3-) + Phosphoenolpyruvate | cytosol | - | A173_RS00705 | -
Oxaloacetate synthase, reversible | Citrate + CoA + H+ <=> Acetyl-CoA + H2O + Oxaloacetate | cytosol | 2.3.3.1, 2.3.3.3, 4.1.3.7 | 1181760.3.1751.peg | -
phosphoenolpyruvate carboxykinase | ATP + Oxaloacetate => ADP + CO2 + Phosphoenolpyruvate | cytosol | 4.1.1.49 | A173_RS01925 | -
succinate dehydrogenase (irreversible) (menaquinone8) | Menaquinone 8 + Succinate => Fumarate + Menaquinol 8 | cytosol | - | 1181760.3.1753_29.peg or 1181760.3.1754_33.peg | -
fumarate reductase | 2-Demethylmenaquinol 8 + Fumarate => 2-Demethylmenaquinone 8 + Succinate | cytosol | 1.3.99.1 | 1181760.3.669_26.peg or 1181760.3.670_24.peg | -
succinate dehydrogenase (irreversible) | Ubiquinone-8 + Succinate => Fumarate + Ubiquinol-8 | cytosol | 1.3.5.2 | 1181760.3.1753_29.peg or 1181760.3.1754_33.peg | -
fumarate reductase | Fumarate + Ubiquinol-8 => Ubiquinone-8 + Succinate | cytosol | 1.3.99.1 | - | -
succinyl-CoA synthetase (ADP-forming) | ATP + CoA + Succinate <=> ADP + phosphate + Succinyl-CoA | cytosol | 6.2.1.5 | 1181760.3.1760_21.peg or 1181760.3.1761_20.peg or 1181760.3.550_21.peg or 1181760.3.551_20.peg | -
succinyl-CoA:enzyme N6-(dihydrolipoyl)lysine S-succinyltransferase, irreversible | dihydrolipoamide + Succinyl-CoA => S-Succinyldihydrolipoamide + CoA | cytosol | - | 1181760.3.1137_13.peg or 1181760.3.1758_11.peg or 1181760.3.1759_12.peg or 1181760.3.547_11.peg or 1181760.3.548_12.peg or 1181760.3.549_13.peg | -
Fumarase | Fumarate + H2O <=> L-malate | cytosol | 4.2.1.2 | 1181760.3.2877_36.peg or 1181760.3.2878_34.peg or 1181760.3.636_35.peg or 1181760.3.655_36.peg | -
(S)-Malate:FAD oxidoreductase, irreversible | FAD + L-malate => FADH2 + Oxaloacetate | cytosol | - | WP_000758067.1 or A173_RS07900 | -
Malate dehydrogenase (ubiquinone 8 as acceptor) | L-malate + Ubiquinone-8 => Oxaloacetate + Ubiquinol-8 | cytosol | 1.1.5.4 | 1181760.3.3595_40.peg | -
malic enzyme (NAD) | L-malate + NAD+ => CO2 + NADH + Pyruvate | cytosol | 1.1.1.38 | A173_RS11930 or WP_000433460.1 | -
Citrate Lyase | Citrate => Acetate + Oxaloacetate | cytosol | 4.1.3.6 | A173_RS16940 or A173_RS16945 or A173_RS16935 | -
succinate dehyrdogenase | FADH2 + Ubiquinone-8 <=> FAD + Ubiquinol-8 | cytosol | 1.3.99.1 | ((WP_000775540.1 or A173_RS21160 or A173_RS21405 or A173_RS16490) and (A173_RS21410 or A173_RS16485)) or A173_RS16500 or A173_RS16495 | -